lane121s003995_shovill (franciscozorrilla/soil_auxo): Vitamins and Cofactor Biosynthesis
Organism: an organism or community that the file does not name
6 reactions and 4 genes.
The model file names no subsystems; reactions are grouped by the subsystem or pathway that their identifiers have in BiGG, VMH, KEGG or MetaCyc, so a group may be only a fragment of its pathway.

1. Acyl Carrier Protein Synthase (ACPS), EC 3.6.1.-
   CoA + H2O => 2 H+ + Pantetheine 4'-phosphate + Adenosine 3',5'-bisphosphate  (cytosol)
   Genes: contig00018_80
   KEGG R10747; MetaNetX MNXR95402

2. Hydroxymethylpyrimidine kinase (CTP) (HMPK2)
   4-Amino-5-hydroxymethyl-2-methylpyrimidine + CTP => 4-Amino-2-methyl-5-phosphomethylpyrimidine + CDP + H+  (cytosol)
   Genes: contig00014_104
   MetaNetX MNXR143165

3. Hydroxymethylpyrimidine kinase (UTP) (HMPK3)
   4-Amino-5-hydroxymethyl-2-methylpyrimidine + UTP => 4-Amino-2-methyl-5-phosphomethylpyrimidine + H+ + UDP  (cytosol)
   Genes: contig00014_104
   MetaNetX MNXR143166

4. Hydroxymethylpyrimidine kinase (GTP) (HMPK4)
   4-Amino-5-hydroxymethyl-2-methylpyrimidine + GTP => 4-Amino-2-methyl-5-phosphomethylpyrimidine + GDP + H+  (cytosol)
   Genes: contig00014_104
   MetaNetX MNXR143167

5. 5,10-methylenetetrahydrofolate reductase (FADH2) (MTHFR), EC 1.7.99.5
   FADH2 + H+ + 5,10-Methylenetetrahydrofolate => 5-Methyltetrahydrofolate + FAD  (cytosol)
   Genes: contig00001_415
   MetaNetX MNXR101753

6. Phosphopantothenate-cysteine ligase (PPNCL), EC 6.3.2.5
   D-4'-Phosphopantothenate + CTP + L-Cysteine => N-((R)-4-Phosphopantothenoyl)-L-cysteine + CDP + H+ + Phosphate  (cytosol)
   Genes: contig00020_15
   MetaNetX MNXR103118

Genes: contig00018_80, contig00014_104, contig00001_415, contig00020_15